A KEGG organism pathway
Organism: Moorena producens (Prokaryotes > Bacteria > Cyanobacteriota > Moorena)
Projected from a reference pathway through KEGG orthologs, so not all of it need apply to this organism.

Reaction sequence 1
1. ADP => dADP. dADP + Thioredoxin disulfide + H2O <=> Thioredoxin + ADP (R02017, EC 1.17.4.1). Catalysed by ribonucleoside-diphosphate reductase alpha chain: BJP34_24490; ribonucleoside-diphosphate reductase beta chain: BJP34_24495.
2. dADP <=> dATP. ATP + dADP <=> ADP + dATP (R01137, EC 2.7.4.6). Catalysed by nucleoside-diphosphate kinase: BJP34_18910.
3. New starting compound: GDP => dGDP. dGDP + Thioredoxin disulfide + H2O <=> GDP + Thioredoxin (R02019, EC 1.17.4.1). Catalysed by ribonucleoside-diphosphate reductase alpha chain: BJP34_24490; ribonucleoside-diphosphate reductase beta chain: BJP34_24495.
4. dGDP <=> dGTP. ATP + dGDP <=> ADP + dGTP (R01857, EC 2.7.4.6). Catalysed by nucleoside-diphosphate kinase: BJP34_18910.
5. New starting compound: CDP => dCDP. dCDP + Thioredoxin disulfide + H2O <=> Thioredoxin + CDP (R02024, EC 1.17.4.1). Catalysed by ribonucleoside-diphosphate reductase alpha chain: BJP34_24490; ribonucleoside-diphosphate reductase beta chain: BJP34_24495.
6. dCDP <=> dCTP. ATP + dCDP <=> ADP + dCTP (R02326, EC 2.7.4.6). Catalysed by nucleoside-diphosphate kinase: BJP34_18910.
7. New starting compound: UDP <=> dUDP. dUDP + Thioredoxin disulfide + H2O <=> Thioredoxin + UDP (R02018, EC 1.17.4.1). Catalysed by ribonucleoside-diphosphate reductase alpha chain: BJP34_24490; ribonucleoside-diphosphate reductase beta chain: BJP34_24495.
8. dUDP <=> dUTP. ATP + dUDP <=> ADP + dUTP (R02331, EC 2.7.4.6). Catalysed by nucleoside-diphosphate kinase: BJP34_18910.

Reaction sequence 2
1. IMP => Xanthosine 5'-phosphate. IMP + NAD+ + H2O <=> Xanthosine 5'-phosphate + NADH + H+ (R01130, EC 1.1.1.205). Catalysed by IMP dehydrogenase: BJP34_02720.
2. Xanthosine 5'-phosphate => GMP. ATP + Xanthosine 5'-phosphate + Ammonia <=> AMP + Diphosphate + GMP (R01230, EC 6.3.5.2). Catalysed by GMP synthase (glutamine-hydrolysing): BJP34_29600, BJP34_31030. Alternatively: ATP + Xanthosine 5'-phosphate + L-Glutamine + H2O <=> AMP + Diphosphate + GMP + L-Glutamate (R01231, EC 6.3.5.2). Catalysed by GMP synthase (glutamine-hydrolysing): BJP34_29600, BJP34_31030.
3. GMP <=> GDP. ATP + GMP <=> ADP + GDP (R00332, EC 2.7.4.8). Catalysed by guanylate kinase: BJP34_01905.
4. GDP <=> GTP. ATP + GDP <=> ADP + GTP (R00330, EC 2.7.4.6). Catalysed by nucleoside-diphosphate kinase: BJP34_18910.

Reaction sequence 3
1. UMP <=> UDP. ATP + UMP <=> ADP + UDP (R00158, EC 2.7.4.22). Catalysed by uridylate kinase: BJP34_00315.
2. UDP <=> UTP. ATP + UDP <=> ADP + UTP (R00156, EC 2.7.4.6). Catalysed by nucleoside-diphosphate kinase: BJP34_18910.
3. UTP => CTP. ATP + UTP + Ammonia <=> ADP + Orthophosphate + CTP (R00571, EC 6.3.4.2). Catalysed by CTP synthase: BJP34_31865. Alternatively: ATP + UTP + L-Glutamine + H2O <=> ADP + Orthophosphate + CTP + L-Glutamate (R00573, EC 6.3.4.2). Catalysed by CTP synthase: BJP34_31865.
4. CTP <=> CDP. ATP + CDP <=> ADP + CTP (R00570, EC 2.7.4.6). Catalysed by nucleoside-diphosphate kinase: BJP34_18910.

Reaction sequence 4
1. IMP => N6-(1,2-Dicarboxyethyl)-AMP. GTP + IMP + L-Aspartate <=> GDP + Orthophosphate + N6-(1,2-Dicarboxyethyl)-AMP (R01135, EC 6.3.4.4). Catalysed by adenylosuccinate synthase: BJP34_20400.
2. N6-(1,2-Dicarboxyethyl)-AMP => AMP. N6-(1,2-Dicarboxyethyl)-AMP <=> Fumarate + AMP (R01083, EC 4.3.2.2). Catalysed by adenylosuccinate lyase: BJP34_22325.
3. AMP <=> ADP. ATP + AMP <=> 2 ADP (R00127, EC 2.7.4.3). Catalysed by adenylate kinase: BJP34_00740.
4. ADP <=> ATP. ATP + NDP <=> ADP + Nucleoside triphosphate (R00331, EC 2.7.4.6). Catalysed by nucleoside-diphosphate kinase: BJP34_18910.

Reaction sequence 5 (genes listed for only part of it)
1. UDP <=> dUDP. Reaction R02018 (BJP34_24490, BJP34_24495), as in step 7 of reaction sequence 1.
2. dUDP <=> dUTP. Reaction R02331 (BJP34_18910), as in step 8 of reaction sequence 1.
3. dUTP => dUMP. Reaction R02100. No gene is listed for this step.
4. dUMP => dTMP. dUMP + 5,10-Methylenetetrahydrofolate <=> Dihydrofolate + dTMP (R02101, EC 2.1.1.45). Catalysed by thymidylate synthase: BJP34_11005.
5. dTMP => dTDP. ATP + dTMP <=> ADP + dTDP (R02094, EC 2.7.4.9). Catalysed by dTMP kinase: BJP34_17540.
6. dTDP <=> dTTP. ATP + dTDP <=> ADP + dTTP (R02093, EC 2.7.4.6). Catalysed by nucleoside-diphosphate kinase: BJP34_18910.

Reaction sequence 6 (genes listed for only part of it)
1. AMP => IMP. Reaction R00181. No gene is listed for this step.
2. IMP => Inosine. IMP + H2O <=> Inosine + Orthophosphate (R01126, EC 3.1.3.5). Catalysed by 5'-nucleotidase: BJP34_16505; 5'/3'-nucleotidase: BJP34_23535, BJP34_28270; 5'-nucleotidase / UDP-sugar diphosphatase: BJP34_09935.
3. From the substrate of step 1: AMP => Adenosine. AMP + H2O <=> Adenosine + Orthophosphate (R00183, EC 3.1.3.5). Catalysed by 5'-nucleotidase: BJP34_16505; 5'/3'-nucleotidase: BJP34_23535, BJP34_28270; 5'-nucleotidase / UDP-sugar diphosphatase: BJP34_09935.
4. Adenosine => Inosine. Adenosine + H2O <=> Inosine + Ammonia (R01560, EC 3.5.4.4). Catalysed by purine-nucleoside/S-methyl-5'-thioadenosine phosphorylase / adenosine deaminase: BJP34_25040.
5. Inosine <=> Hypoxanthine. Inosine + Orthophosphate <=> Hypoxanthine + alpha-D-Ribose 1-phosphate (R01863, EC 2.4.2.1). Catalysed by purine-nucleoside/S-methyl-5'-thioadenosine phosphorylase / adenosine deaminase: BJP34_25040.
6. Hypoxanthine => Xanthine. Reaction R01768 or R01769. No gene is listed for this step.
7. Xanthine => Urate. Reaction R02103 or R02107. No gene is listed for this step.

Reaction sequence 7 (genes listed for only part of it)
1. GMP => Guanosine. GMP + H2O <=> Guanosine + Orthophosphate (R01227, EC 3.1.3.5). Catalysed by 5'-nucleotidase: BJP34_16505; 5'/3'-nucleotidase: BJP34_23535, BJP34_28270; 5'-nucleotidase / UDP-sugar diphosphatase: BJP34_09935.
2. Guanosine <=> Guanine. Guanosine + Orthophosphate <=> Guanine + alpha-D-Ribose 1-phosphate (R02147, EC 2.4.2.1). Catalysed by purine-nucleoside/S-methyl-5'-thioadenosine phosphorylase / adenosine deaminase: BJP34_25040.
3. Guanine => Xanthine. Guanine + H2O <=> Xanthine + Ammonia (R01676, EC 3.5.4.3). Catalysed by guanine deaminase: BJP34_33195.
4. Xanthine => Urate. Reaction R02103 or R02107. No gene is listed for this step.

Further reactions
Adenine <=> AMP. AMP + Diphosphate <=> Adenine + 5-Phospho-alpha-D-ribose 1-diphosphate (R00190, EC 2.4.2.7). Catalysed by adenine phosphoribosyltransferase: BJP34_32580.
dGMP => Deoxyguanosine. dGMP + H2O <=> Deoxyguanosine + Orthophosphate (R01968, EC 3.1.3.5). Catalysed by 5'-nucleotidase: BJP34_16505; 5'/3'-nucleotidase: BJP34_23535, BJP34_28270; 5'-nucleotidase / UDP-sugar diphosphatase: BJP34_09935.
dGMP <=> dGDP. ATP + dGMP <=> ADP + dGDP (R02090, EC 2.7.4.8). Catalysed by guanylate kinase: BJP34_01905.
Cytosine => Uracil. Cytosine + H2O <=> Uracil + Ammonia (R00974, EC 3.5.4.1). Catalysed by cytosine/creatinine deaminase: BJP34_24810; cytosine/creatinine deaminase: BJP34_13510.
Uracil => UMP. UMP + Diphosphate <=> Uracil + 5-Phospho-alpha-D-ribose 1-diphosphate (R00966, EC 2.4.2.9). Catalysed by uracil phosphoribosyltransferase: BJP34_14855, BJP34_34055; pyrimidine operon attenuation protein / uracil phosphoribosyltransferase: BJP34_11645.
UMP => Uridine. UMP + H2O <=> Uridine + Orthophosphate (R00963, EC 3.1.3.5). Catalysed by 5'-nucleotidase: BJP34_16505; 5'/3'-nucleotidase: BJP34_23535, BJP34_28270; 5'-nucleotidase / UDP-sugar diphosphatase: BJP34_09935.
CMP => Cytidine. CMP + H2O <=> Cytidine + Orthophosphate (R00511, EC 3.1.3.5). Catalysed by 5'-nucleotidase: BJP34_16505; 5'/3'-nucleotidase: BJP34_23535, BJP34_28270; 5'-nucleotidase / UDP-sugar diphosphatase: BJP34_09935.
CMP <=> CDP. ATP + CMP <=> ADP + CDP (R00512, EC 2.7.4.25). Catalysed by pantoate ligase / CMP/dCMP kinase: BJP34_31395.
dCMP => dUMP. dCMP + H2O <=> dUMP + Ammonia (R01663, EC 3.5.4.12). Catalysed by dCMP deaminase: BJP34_11010.
dUMP => dUDP. ATP + dUMP <=> ADP + dUDP (R02098, EC 2.7.4.9). Catalysed by dTMP kinase: BJP34_17540.
dUMP => Deoxyuridine. dUMP + H2O <=> Deoxyuridine + Orthophosphate (R02102, EC 3.1.3.5). Catalysed by 5'-nucleotidase: BJP34_16505; 5'/3'-nucleotidase: BJP34_23535, BJP34_28270; 5'-nucleotidase / UDP-sugar diphosphatase: BJP34_09935.
dCMP => Deoxycytidine. dCMP + H2O <=> Deoxycytidine + Orthophosphate (R01664, EC 3.1.3.5). Catalysed by 5'-nucleotidase: BJP34_16505; 5'/3'-nucleotidase: BJP34_23535, BJP34_28270; 5'-nucleotidase / UDP-sugar diphosphatase: BJP34_09935.
dCMP <=> dCDP. ATP + dCMP <=> ADP + dCDP (R01665, EC 2.7.4.25). Catalysed by pantoate ligase / CMP/dCMP kinase: BJP34_31395.
dTMP => Thymidine. dTMP + H2O <=> Thymidine + Orthophosphate (R01569, EC 3.1.3.5). Catalysed by 5'-nucleotidase: BJP34_16505; 5'/3'-nucleotidase: BJP34_23535, BJP34_28270; 5'-nucleotidase / UDP-sugar diphosphatase: BJP34_09935.
dTTP => dTMP. dTTP + H2O <=> dTMP + Diphosphate (R11323, EC 3.6.1.-). Catalysed by nucleoside triphosphate pyrophosphatase: BJP34_08310.
Adenosine <=> Adenine. Adenosine + Orthophosphate <=> Adenine + alpha-D-Ribose 1-phosphate (R01561, EC 2.4.2.1). Catalysed by purine-nucleoside/S-methyl-5'-thioadenosine phosphorylase / adenosine deaminase: BJP34_25040.
Xanthosine 5'-phosphate => Xanthosine. Xanthosine 5'-phosphate + H2O <=> Xanthosine + Orthophosphate (R02719, EC 3.1.3.5). Catalysed by 5'-nucleotidase: BJP34_16505; 5'/3'-nucleotidase: BJP34_23535, BJP34_28270; 5'-nucleotidase / UDP-sugar diphosphatase: BJP34_09935.
UTP => UMP. UTP + H2O <=> UMP + Diphosphate (R00662, EC 3.6.1.-). Catalysed by nucleoside triphosphate pyrophosphatase: BJP34_08310.
CTP => CMP. CTP + H2O <=> CMP + Diphosphate (R00515, EC 3.6.1.-). Catalysed by nucleoside triphosphate pyrophosphatase: BJP34_08310.
XTP => Xanthosine 5'-phosphate. XTP + H2O <=> Xanthosine 5'-phosphate + Diphosphate (R02720, EC 3.6.1.66). Catalysed by XTP/dITP diphosphohydrolase: BJP34_01590.
dIDP <=> dITP. ATP + dIDP <=> ADP + dITP (R03530, EC 2.7.4.6). Catalysed by nucleoside-diphosphate kinase: BJP34_18910.
dITP => 2'-Deoxyinosine 5'-phosphate. dITP + H2O <=> 2'-Deoxyinosine 5'-phosphate + Diphosphate (R03531, EC 3.6.1.66). Catalysed by XTP/dITP diphosphohydrolase: BJP34_01590.
2'-Deoxyinosine 5'-phosphate => Deoxyinosine. 2'-Deoxyinosine 5'-phosphate + H2O <=> Deoxyinosine + Orthophosphate (R12958, EC 3.1.3.5). Catalysed by 5'-nucleotidase: BJP34_16505; 5'/3'-nucleotidase: BJP34_23535, BJP34_28270; 5'-nucleotidase / UDP-sugar diphosphatase: BJP34_09935.
IDP <=> ITP. ATP + IDP <=> ADP + ITP (R00722, EC 2.7.4.6). Catalysed by nucleoside-diphosphate kinase: BJP34_18910.
dAMP <=> dADP. ATP + dAMP <=> ADP + dADP (R01547, EC 2.7.4.3). Catalysed by adenylate kinase: BJP34_00740.
dAMP => Deoxyadenosine. dAMP + H2O <=> Deoxyadenosine + Orthophosphate (R02088, EC 3.1.3.5). Catalysed by 5'-nucleotidase: BJP34_16505; 5'/3'-nucleotidase: BJP34_23535, BJP34_28270; 5'-nucleotidase / UDP-sugar diphosphatase: BJP34_09935.

This pathway is Nucleotide metabolism - Moorena producens.
KEGG pathway mpro01232
Class: Pathway map

Modules complete in this genome
Adenine ribonucleotide biosynthesis, IMP => ADP,ATP (M00049)
Guanine ribonucleotide biosynthesis, IMP => GDP,GTP (M00050)
Pyrimidine ribonucleotide biosynthesis, UMP => UDP/UTP,CDP/CTP (M00052)
Deoxyribonucleotide biosynthesis, ADP/GDP/CDP/UDP => dATP/dGTP/dCTP/dUTP (M00053)
